One subsystem of AGORA2 Escherichia coli M718, a genome-scale metabolic model of Escherichia coli M718, version 2.01: 1151 reactions (part 1 of 6).

- 1,5-Diaminopentane [extracellular space] <=> 1,5-Diaminopentane [periplasm]. 1,5-Diaminopentane diffusion extracellular to periplasm, no gene assigned.
- 1,5-Diaminopentane [cytosol] + H+ [periplasm] + L-lysine [periplasm] <=> 1,5-Diaminopentane [periplasm] + H+ [cytosol] + L-lysine [cytosol]. Lysine/Cadaverine antiporter, periplasmatic, no gene assigned.
- H+ [periplasm] + L-lysine [periplasm] <=> H+ [cytosol] + L-lysine [cytosol]. L-lysine reversible transport via proton symport, periplasmatic, no gene assigned.
- H+ [periplasm] + L-lysine [cytosol] => H+ [cytosol] + L-lysine [periplasm]. L-lysine transport out via proton antiport (cytoplasm to extracellular), periplasmatic, no gene assigned.
- L-lysine [extracellular space] <=> L-lysine [periplasm]. L-lysine diffusion extracellular to periplasm, no gene assigned.
- 1,5-Diaminopentane [cytosol] => 1,5-Diaminopentane [periplasm]. 1,5-Diaminopentane (cadaverine) export, periplasmatic, no gene assigned.
- 1-hydroxy S-ibuprofen-glucuronide [extracellular space] <=> 1-hydroxy S-ibuprofen-glucuronide [periplasm]. 1-hydroxy S-ibuprofen-glucuronide diffusion extracellular to periplasm, no gene assigned.
- 1-hydroxy S-ibuprofen-glucuronide [periplasm] + H+ [periplasm] => 1-hydroxy S-ibuprofen-glucuronide [cytosol] + H+ [cytosol]. Glucuronate transport in via proton symport (in),1-hydroxy S-ibuprofen-glucuronide, periplasmatic, no gene assigned.
- 1-hydroxy S-ibuprofen [cytosol] => 1-hydroxy S-ibuprofen [periplasm]. beta-glucuronidase reaction product export,1-hydroxy S-ibuprofen, periplasmatic, no gene assigned.
- 1-hydroxy S-ibuprofen [extracellular space] <=> 1-hydroxy S-ibuprofen [periplasm]. 1-hydroxy S-ibuprofen diffusion extracellular to periplasm, no gene assigned.
- 1-OH-midazolam-glucuronide [extracellular space] <=> 1-OH-midazolam-glucuronide [periplasm]. 1-OH-midazolam-glucuronide diffusion extracellular to periplasm, no gene assigned.
- 1-OH-midazolam-glucuronide [periplasm] + H+ [periplasm] => 1-OH-midazolam-glucuronide [cytosol] + H+ [cytosol]. Glucuronate transport in via proton symport 1-OH-midazolam-glucuronide, periplasmatic, no gene assigned.
- 1-OH-midazolam [cytosol] => 1-OH-midazolam [periplasm]. beta-glucuronidase reaction product export 1-OH-midazolam, periplasmatic, no gene assigned.
- 1-OH-midazolam [extracellular space] <=> 1-OH-midazolam [periplasm]. 1-OH-midazolam diffusion extracellular to periplasm, no gene assigned.
- 2-Dehydro-3-deoxy-D-gluconate [extracellular space] <=> 2-Dehydro-3-deoxy-D-gluconate [periplasm]. 2-Dehydro-3-deoxy-D-gluconate diffusion extracellular to periplasm, no gene assigned.
- 2-Dehydro-3-deoxy-D-gluconate [periplasm] + H+ [periplasm] <=> 2-Dehydro-3-deoxy-D-gluconate [cytosol] + H+ [cytosol]. 2-dehydro-3-deoxy-D-gluconate transport via proton symport, reversible, periplasmatic, no gene assigned.
- 2-Demethylmenaquinone 8 [extracellular space] <=> 2-Demethylmenaquinone 8 [periplasm]. 2-Demethylmenaquinone 8 diffusion extracellular to periplasm, no gene assigned.
- 2-Demethylmenaquinone 8 [periplasm] + ATP [cytosol] + H2O [cytosol] => 2-Demethylmenaquinone 8 [cytosol] + ADP [cytosol] + H+ [cytosol] + phosphate [cytosol]. 2-Demethylmenaquinone 8 uptake via ABC transporter, periplasmatic, no gene assigned.
- 2-hydroxy-atorvastatin-acyl-glucuronide [extracellular space] <=> 2-hydroxy-atorvastatin-acyl-glucuronide [periplasm]. 2-hydroxy-atorvastatin-acyl-glucuronide diffusion extracellular to periplasm, no gene assigned.
- 2-hydroxy-atorvastatin-acyl-glucuronide [periplasm] + H+ [periplasm] => 2-hydroxy-atorvastatin-acyl-glucuronide [cytosol] + H+ [cytosol]. Glucuronate transport in via proton symport 2-hydroxy-atorvastatin-acyl-glucuronide, periplasmatic, no gene assigned.
- 2-hydroxy-atorvastatin-acid / ortho-hydroxy-atorvastatin acid [cytosol] => 2-hydroxy-atorvastatin-acid / ortho-hydroxy-atorvastatin acid [periplasm]. beta-glucuronidase reaction product export 2-hydroxy-atorvastatin-acid / ortho-hydroxy-atorvastatin acid, periplasmatic, no gene assigned.
- 2-hydroxy-atorvastatin-acid / ortho-hydroxy-atorvastatin acid [extracellular space] <=> 2-hydroxy-atorvastatin-acid / ortho-hydroxy-atorvastatin acid [periplasm]. 2-hydroxy-atorvastatin-acid / ortho-hydroxy-atorvastatin acid diffusion extracellular to periplasm, no gene assigned.
- 2-hydroxy-atorvastatin-lactone-glucuronide [extracellular space] <=> 2-hydroxy-atorvastatin-lactone-glucuronide [periplasm]. 2-hydroxy-atorvastatin-lactone-glucuronide diffusion extracellular to periplasm, no gene assigned.
- 2-hydroxy-atorvastatin-lactone-glucuronide [periplasm] + H+ [periplasm] => 2-hydroxy-atorvastatin-lactone-glucuronide [cytosol] + H+ [cytosol]. Glucuronate transport in via proton symport 2-hydroxy-atorvastatin-lactone-glucuronide, periplasmatic, no gene assigned.
- 2-hydroxy-atorvastatin-lactone / ortho-hydroxy-atorvastatin lactone [cytosol] => 2-hydroxy-atorvastatin-lactone / ortho-hydroxy-atorvastatin lactone [periplasm]. beta-glucuronidase reaction product export 2-hydroxy-atorvastatin-lactone / ortho-hydroxy-atorvastatin lactone, periplasmatic, no gene assigned.
- 2-hydroxy-atorvastatin-lactone / ortho-hydroxy-atorvastatin lactone [extracellular space] <=> 2-hydroxy-atorvastatin-lactone / ortho-hydroxy-atorvastatin lactone [periplasm]. 2-hydroxy-atorvastatin-lactone / ortho-hydroxy-atorvastatin lactone diffusion extracellular to periplasm, no gene assigned.
- 2-hydroxy S-ibuprofen-glucuronide [extracellular space] <=> 2-hydroxy S-ibuprofen-glucuronide [periplasm]. 2-hydroxy S-ibuprofen-glucuronide diffusion extracellular to periplasm, no gene assigned.
- 2-hydroxy S-ibuprofen-glucuronide [periplasm] + H+ [periplasm] => 2-hydroxy S-ibuprofen-glucuronide [cytosol] + H+ [cytosol]. Glucuronate transport in via proton symport (in),2-hydroxy S-ibuprofen-glucuronide, periplasmatic, no gene assigned.
- 2-hydroxy-S-ibuprofen [cytosol] => 2-hydroxy-S-ibuprofen [periplasm]. beta-glucuronidase reaction product export,2-hydroxy-S-ibuprofen, periplasmatic, no gene assigned.
- 2-hydroxy-S-ibuprofen [extracellular space] <=> 2-hydroxy-S-ibuprofen [periplasm]. 2-hydroxy-S-ibuprofen diffusion extracellular to periplasm, no gene assigned.
- 2-Oxobutanoate [extracellular space] <=> 2-Oxobutanoate [periplasm]. 2-Oxobutanoate diffusion extracellular to periplasm, no gene assigned.
- 2-Oxobutanoate [periplasm] + H+ [periplasm] <=> 2-Oxobutanoate [cytosol] + H+ [cytosol]. 2-Oxobutanoate transport via proton symport, reversible, periplasmatic, no gene assigned.
- 2-Hydroxy Carbamazepine Glucuronide [extracellular space] <=> 2-Hydroxy Carbamazepine Glucuronide [periplasm]. 2-Hydroxy Carbamazepine Glucuronide diffusion extracellular to periplasm, no gene assigned.
- 2-Hydroxy Carbamazepine Glucuronide [periplasm] + H+ [periplasm] => 2-Hydroxy Carbamazepine Glucuronide [cytosol] + H+ [cytosol]. Glucuronate transport in via proton symport 2-Hydroxy Carbamazepine Glucuronide, periplasmatic, no gene assigned.
- 2-Hydroxycarbamazepine [cytosol] => 2-Hydroxycarbamazepine [periplasm]. beta-glucuronidase reaction product export 2-Hydroxycarbamazepine, periplasmatic, no gene assigned.
- 2-Hydroxycarbamazepine [extracellular space] <=> 2-Hydroxycarbamazepine [periplasm]. 2-Hydroxycarbamazepine diffusion extracellular to periplasm, no gene assigned.
- 2-Hydroxymetronidazole Glucuronide [extracellular space] <=> 2-Hydroxymetronidazole Glucuronide [periplasm]. 2-Hydroxymetronidazole Glucuronide diffusion extracellular to periplasm, no gene assigned.
- 2-Hydroxymetronidazole Glucuronide [periplasm] + H+ [periplasm] => 2-Hydroxymetronidazole Glucuronide [cytosol] + H+ [cytosol]. Glucuronate transport in via proton symport 2-Hydroxymetronidazole Glucuronide, periplasmatic, no gene assigned.
- 2-Hydroxymetronidazole [cytosol] => 2-Hydroxymetronidazole [periplasm]. beta-glucuronidase reaction product export 2-Hydroxymetronidazole, periplasmatic, no gene assigned.
- 2-Hydroxymetronidazole [extracellular space] <=> 2-Hydroxymetronidazole [periplasm]. 2-Hydroxymetronidazole diffusion extracellular to periplasm, no gene assigned.
- L-dopa [extracellular space] <=> L-dopa [periplasm]. L-dopa diffusion extracellular to periplasm, no gene assigned.
- L-dopa [periplasm] + Dopamine [cytosol] <=> L-dopa [cytosol] + Dopamine [periplasm]. L-Dopa/Dopamine antiport, periplasmatic, no gene assigned.
- Dopamine [extracellular space] <=> Dopamine [periplasm]. Dopamine diffusion extracellular to periplasm, no gene assigned.
- 3-hydroxy S-ibuprofen-glucuronide [extracellular space] <=> 3-hydroxy S-ibuprofen-glucuronide [periplasm]. 3-hydroxy S-ibuprofen-glucuronide diffusion extracellular to periplasm, no gene assigned.
- 3-hydroxy S-ibuprofen-glucuronide [periplasm] + H+ [periplasm] => 3-hydroxy S-ibuprofen-glucuronide [cytosol] + H+ [cytosol]. Glucuronate transport in via proton symport (in),3-hydroxy S-ibuprofen-glucuronide, periplasmatic, no gene assigned.
- 3-hydroxy S-ibuprofen [cytosol] => 3-hydroxy S-ibuprofen [periplasm]. beta-glucuronidase reaction product export,3-hydroxy S-ibuprofen, periplasmatic, no gene assigned.
- 3-hydroxy S-ibuprofen [extracellular space] <=> 3-hydroxy S-ibuprofen [periplasm]. 3-hydroxy S-ibuprofen diffusion extracellular to periplasm, no gene assigned.
- 3-methoxy-acetaminophen [cytosol] => 3-methoxy-acetaminophen [periplasm]. beta-glucuronidase reaction product export 3-methoxy-acetaminophen, periplasmatic, no gene assigned.
- 3-methoxy-acetaminophen [extracellular space] <=> 3-methoxy-acetaminophen [periplasm]. 3-methoxy-acetaminophen diffusion extracellular to periplasm, no gene assigned.
- 3-Hydroxy Carbamazepine Glucuronide [extracellular space] <=> 3-Hydroxy Carbamazepine Glucuronide [periplasm]. 3-Hydroxy Carbamazepine Glucuronide diffusion extracellular to periplasm, no gene assigned.
- 3-Hydroxy Carbamazepine Glucuronide [periplasm] + H+ [periplasm] => 3-Hydroxy Carbamazepine Glucuronide [cytosol] + H+ [cytosol]. Glucuronate transport in via proton symport 3-Hydroxy Carbamazepine Glucuronide, periplasmatic, no gene assigned.
- 3-Hydroxycarbamazepine [cytosol] => 3-Hydroxycarbamazepine [periplasm]. beta-glucuronidase reaction product export 3-Hydroxycarbamazepine, periplasmatic, no gene assigned.
- 3-Hydroxycarbamazepine [extracellular space] <=> 3-Hydroxycarbamazepine [periplasm]. 3-Hydroxycarbamazepine diffusion extracellular to periplasm, no gene assigned.
- 3-Hydroxydesloratadine Glucuronide [extracellular space] <=> 3-Hydroxydesloratadine Glucuronide [periplasm]. 3-Hydroxydesloratadine Glucuronide diffusion extracellular to periplasm, no gene assigned.
- 3-Hydroxydesloratadine Glucuronide [periplasm] + H+ [periplasm] => 3-Hydroxydesloratadine Glucuronide [cytosol] + H+ [cytosol]. Glucuronate transport in via proton symport 3-Hydroxydesloratadine Glucuronide, periplasmatic, no gene assigned.
- 3-Hydroxydesloratadine [cytosol] => 3-Hydroxydesloratadine [periplasm]. beta-glucuronidase reaction product export 3-Hydroxydesloratadine, periplasmatic, no gene assigned.
- 3-Hydroxydesloratadine [extracellular space] <=> 3-Hydroxydesloratadine [periplasm]. 3-Hydroxydesloratadine diffusion extracellular to periplasm, no gene assigned.
- 3-Hydroxy N-Desethylamiodarone Glucuronide (3-Hydroxy_MDEA_Glc) (M15) [extracellular space] <=> 3-Hydroxy N-Desethylamiodarone Glucuronide (3-Hydroxy_MDEA_Glc) (M15) [periplasm]. 3-Hydroxy N-Desethylamiodarone Glucuronide (3-Hydroxy_MDEA_Glc) (M15) diffusion extracellular to periplasm, no gene assigned.
- 3-Hydroxy N-Desethylamiodarone Glucuronide (3-Hydroxy_MDEA_Glc) (M15) [periplasm] + H+ [periplasm] => 3-Hydroxy N-Desethylamiodarone Glucuronide (3-Hydroxy_MDEA_Glc) (M15) [cytosol] + H+ [cytosol]. Glucuronate transport in via proton symport 3-Hydroxy N-Desethylamiodarone Glucuronide (3-Hydroxy_MDEA_Glc) (M15), periplasmatic, no gene assigned.
- 3-Hydroxy N-Desethylamiodarone (3-Hydroxy_MDEA) (M8) [cytosol] => 3-Hydroxy N-Desethylamiodarone (3-Hydroxy_MDEA) (M8) [periplasm]. beta-glucuronidase reaction product export 3-Hydroxy N-Desethylamiodarone (3-Hydroxy_MDEA) (M8), periplasmatic, no gene assigned.
- 3-Hydroxy N-Desethylamiodarone (3-Hydroxy_MDEA) (M8) [extracellular space] <=> 3-Hydroxy N-Desethylamiodarone (3-Hydroxy_MDEA) (M8) [periplasm]. 3-Hydroxy N-Desethylamiodarone (3-Hydroxy_MDEA) (M8) diffusion extracellular to periplasm, no gene assigned.
- 3-Hydroxymorphinan O-Glucuronide [extracellular space] <=> 3-Hydroxymorphinan O-Glucuronide [periplasm]. 3-Hydroxymorphinan O-Glucuronide diffusion extracellular to periplasm, no gene assigned.
- 3-Hydroxymorphinan O-Glucuronide [periplasm] + H+ [periplasm] => 3-Hydroxymorphinan O-Glucuronide [cytosol] + H+ [cytosol]. Glucuronate transport in via proton symport 3-Hydroxymorphinan O-Glucuronide, periplasmatic, no gene assigned.
- 3-Hydroxymorphinan [cytosol] => 3-Hydroxymorphinan [periplasm]. beta-glucuronidase reaction product export 3-Hydroxymorphinan, periplasmatic, no gene assigned.
- 3-Hydroxymorphinan [extracellular space] <=> 3-Hydroxymorphinan [periplasm]. 3-Hydroxymorphinan diffusion extracellular to periplasm, no gene assigned.
- 4-Aminobutanoate [extracellular space] <=> 4-Aminobutanoate [periplasm]. 4-Aminobutanoate diffusion extracellular to periplasm, no gene assigned.
- 4-Aminobutanoate [periplasm] + H+ [periplasm] => 4-Aminobutanoate [cytosol] + H+ [cytosol]. 4-aminobutyrate reversible transport in via proton symport, irreversible, periplasmatic, no gene assigned.
- 4-Aminobutanoate [cytosol] + L-glutamate [periplasm] <=> 4-Aminobutanoate [periplasm] + L-glutamate [cytosol]. 4-aminobutyrate/glutamate antiport, periplasmatic, no gene assigned.
- 4-Aminobenzoate [extracellular space] <=> 4-Aminobenzoate [periplasm]. 4-Aminobenzoate diffusion extracellular to periplasm, no gene assigned.
- 4-Aminobenzoate [periplasm] + H+ [periplasm] => 4-Aminobenzoate [cytosol] + H+ [cytosol]. 4-aminobenzoic acid transport via proton symport, periplasmatic, no gene assigned.
- 4-Dehydroxytempol 1-O-Glucuronide [extracellular space] <=> 4-Dehydroxytempol 1-O-Glucuronide [periplasm]. 4-Dehydroxytempol 1-O-Glucuronide diffusion extracellular to periplasm, no gene assigned.
- 4-Dehydroxytempol 1-O-Glucuronide [periplasm] + H+ [periplasm] => 4-Dehydroxytempol 1-O-Glucuronide [cytosol] + H+ [cytosol]. Glucuronate transport in via proton symport 4-Dehydroxytempol 1-O-Glucuronide, periplasmatic, no gene assigned.
- 4-Dehydroxytempol [cytosol] => 4-Dehydroxytempol [periplasm]. beta-glucuronidase reaction product export 4-Dehydroxytempol, periplasmatic, no gene assigned.
- 4-Dehydroxytempol [extracellular space] <=> 4-Dehydroxytempol [periplasm]. 4-Dehydroxytempol diffusion extracellular to periplasm, no gene assigned.
- 4-OH-midazolam-glucuronide [extracellular space] <=> 4-OH-midazolam-glucuronide [periplasm]. 4-OH-midazolam-glucuronide diffusion extracellular to periplasm, no gene assigned.
- 4-OH-midazolam-glucuronide [periplasm] + H+ [periplasm] => 4-OH-midazolam-glucuronide [cytosol] + H+ [cytosol]. Glucuronate transport in via proton symport 4-OH-midazolam-glucuronide, periplasmatic, no gene assigned.
- 4-OH-midazolam [cytosol] => 4-OH-midazolam [periplasm]. beta-glucuronidase reaction product export 4-OH-midazolam, periplasmatic, no gene assigned.
- 4-OH-midazolam [extracellular space] <=> 4-OH-midazolam [periplasm]. 4-OH-midazolam diffusion extracellular to periplasm, no gene assigned.
- 4-Hydroxydiclofenac Glucuronide [extracellular space] <=> 4-Hydroxydiclofenac Glucuronide [periplasm]. 4-Hydroxydiclofenac Glucuronide diffusion extracellular to periplasm, no gene assigned.
- 4-Hydroxydiclofenac Glucuronide [periplasm] + H+ [periplasm] => 4-Hydroxydiclofenac Glucuronide [cytosol] + H+ [cytosol]. Glucuronate transport in via proton symport 4-Hydroxydiclofenac Glucuronide, periplasmatic, no gene assigned.
- 4-Hydroxydiclofenac [cytosol] => 4-Hydroxydiclofenac [periplasm]. beta-glucuronidase reaction product export 4-Hydroxydiclofenac, periplasmatic, no gene assigned.
- 4-Hydroxydiclofenac [extracellular space] <=> 4-Hydroxydiclofenac [periplasm]. 4-Hydroxydiclofenac diffusion extracellular to periplasm, no gene assigned.
- 4-Hydroxybenzyl Ketoprofen Glucuronide [extracellular space] <=> 4-Hydroxybenzyl Ketoprofen Glucuronide [periplasm]. 4-Hydroxybenzyl Ketoprofen Glucuronide diffusion extracellular to periplasm, no gene assigned.
- 4-Hydroxybenzyl Ketoprofen Glucuronide [periplasm] + H+ [periplasm] => 4-Hydroxybenzyl Ketoprofen Glucuronide [cytosol] + H+ [cytosol]. Glucuronate transport in via proton symport 4-Hydroxybenzyl Ketoprofen Glucuronide, periplasmatic, no gene assigned.
- 4-Hydroxybenzyl Ketoprofen [cytosol] => 4-Hydroxybenzyl Ketoprofen [periplasm]. beta-glucuronidase reaction product export 4-Hydroxybenzyl Ketoprofen, periplasmatic, no gene assigned.
- 4-Hydroxybenzyl Ketoprofen [extracellular space] <=> 4-Hydroxybenzyl Ketoprofen [periplasm]. 4-Hydroxybenzyl Ketoprofen diffusion extracellular to periplasm, no gene assigned.
- 4-Hydroxy Levamisole Glucuronide [extracellular space] <=> 4-Hydroxy Levamisole Glucuronide [periplasm]. 4-Hydroxy Levamisole Glucuronide diffusion extracellular to periplasm, no gene assigned.
- 4-Hydroxy Levamisole Glucuronide [periplasm] + H+ [periplasm] => 4-Hydroxy Levamisole Glucuronide [cytosol] + H+ [cytosol]. Glucuronate transport in via proton symport 4-Hydroxy Levamisole Glucuronide, periplasmatic, no gene assigned.
- 4-Hydroxy Levamisole (M1) [cytosol] => 4-Hydroxy Levamisole (M1) [periplasm]. beta-glucuronidase reaction product export 4-Hydroxy Levamisole (M1), periplasmatic, no gene assigned.
- 4-Hydroxy Levamisole (M1) [extracellular space] <=> 4-Hydroxy Levamisole (M1) [periplasm]. 4-Hydroxy Levamisole (M1) diffusion extracellular to periplasm, no gene assigned.
- 4-Hydroxymethamphetamine Glucuronide [extracellular space] <=> 4-Hydroxymethamphetamine Glucuronide [periplasm]. 4-Hydroxymethamphetamine Glucuronide diffusion extracellular to periplasm, no gene assigned.
- 4-Hydroxymethamphetamine Glucuronide [periplasm] + H+ [periplasm] => 4-Hydroxymethamphetamine Glucuronide [cytosol] + H+ [cytosol]. Glucuronate transport in via proton symport 4-Hydroxymethamphetamine Glucuronide, periplasmatic, no gene assigned.
- 4-Hydroxymethamphetamine [cytosol] => 4-Hydroxymethamphetamine [periplasm]. beta-glucuronidase reaction product export 4-Hydroxymethamphetamine, periplasmatic, no gene assigned.
- 4-Hydroxymethamphetamine [extracellular space] <=> 4-Hydroxymethamphetamine [periplasm]. 4-Hydroxymethamphetamine diffusion extracellular to periplasm, no gene assigned.
- 4-Hydroxypropranolol Glucuronide [extracellular space] <=> 4-Hydroxypropranolol Glucuronide [periplasm]. 4-Hydroxypropranolol Glucuronide diffusion extracellular to periplasm, no gene assigned.
- 4-Hydroxypropranolol Glucuronide [periplasm] + H+ [periplasm] => 4-Hydroxypropranolol Glucuronide [cytosol] + H+ [cytosol]. Glucuronate transport in via proton symport 4-Hydroxypropranolol Glucuronide, periplasmatic, no gene assigned.
- 4-Hydroxypropanolol [cytosol] => 4-Hydroxypropanolol [periplasm]. beta-glucuronidase reaction product export 4-Hydroxypropanolol, periplasmatic, no gene assigned.
- 4-Hydroxypropanolol [extracellular space] <=> 4-Hydroxypropanolol [periplasm]. 4-Hydroxypropanolol diffusion extracellular to periplasm, no gene assigned.
- 4-Hydroxy Triazolam Glucuronide [extracellular space] <=> 4-Hydroxy Triazolam Glucuronide [periplasm]. 4-Hydroxy Triazolam Glucuronide diffusion extracellular to periplasm, no gene assigned.
- 4-Hydroxy Triazolam Glucuronide [periplasm] + H+ [periplasm] => 4-Hydroxy Triazolam Glucuronide [cytosol] + H+ [cytosol]. Glucuronate transport in via proton symport 4-Hydroxy Triazolam Glucuronide, periplasmatic, no gene assigned.
- 4-Hydroxytriazolam [cytosol] => 4-Hydroxytriazolam [periplasm]. beta-glucuronidase reaction product export 4-Hydroxytriazolam, periplasmatic, no gene assigned.
- 4-Hydroxytriazolam [extracellular space] <=> 4-Hydroxytriazolam [periplasm]. 4-Hydroxytriazolam diffusion extracellular to periplasm, no gene assigned.
- 4-Hydroxyvoriconazole Glucuronide [extracellular space] <=> 4-Hydroxyvoriconazole Glucuronide [periplasm]. 4-Hydroxyvoriconazole Glucuronide diffusion extracellular to periplasm, no gene assigned.
- 4-Hydroxyvoriconazole Glucuronide [periplasm] + H+ [periplasm] => 4-Hydroxyvoriconazole Glucuronide [cytosol] + H+ [cytosol]. Glucuronate transport in via proton symport 4-Hydroxyvoriconazole Glucuronide, periplasmatic, no gene assigned.
- 4-Hydroxyvoriconazole [cytosol] => 4-Hydroxyvoriconazole [periplasm]. beta-glucuronidase reaction product export 4-Hydroxyvoriconazole, periplasmatic, no gene assigned.
- 4-Hydroxyvoriconazole [extracellular space] <=> 4-Hydroxyvoriconazole [periplasm]. 4-Hydroxyvoriconazole diffusion extracellular to periplasm, no gene assigned.
- 5-Aminosalicylic Acid (Mesalamine) [extracellular space] <=> 5-Aminosalicylic Acid (Mesalamine) [periplasm]. 5-aminosalicylic acid (Mesalamine) diffusion extracellular to periplasm, no gene assigned.
- 5-Aminosalicylic Acid (Mesalamine) [periplasm] <=> 5-Aminosalicylic Acid (Mesalamine) [cytosol]. 5-aminosalicylic acid permease, periplasmatic, no gene assigned.
- 5-Fluorouracil [extracellular space] <=> 5-Fluorouracil [periplasm]. 5-Fluorouracil diffusion extracellular to periplasm, no gene assigned.
- 5-Fluorouracil [periplasm] <=> 5-Fluorouracil [cytosol]. 5-Fluorouracil transport via Faciliated Diffusion, periplasmatic, no gene assigned.
- 5-Methyltetrahydrofolate [extracellular space] <=> 5-Methyltetrahydrofolate [periplasm]. 5-Methyltetrahydrofolate diffusion extracellular to periplasm, no gene assigned.
- 5-hydroxy-fluvastatin-glucuronide [extracellular space] <=> 5-hydroxy-fluvastatin-glucuronide [periplasm]. 5-hydroxy-fluvastatin-glucuronide diffusion extracellular to periplasm, no gene assigned.
- 5-hydroxy-fluvastatin-glucuronide [periplasm] + H+ [periplasm] => 5-hydroxy-fluvastatin-glucuronide [cytosol] + H+ [cytosol]. Glucuronate transport in via proton symport 5-hydroxy-fluvastatin-glucuronide, periplasmatic, no gene assigned.
- 5-hydroxy-fluvastatin [cytosol] => 5-hydroxy-fluvastatin [periplasm]. beta-glucuronidase reaction product export 5-hydroxy-fluvastatin, periplasmatic, no gene assigned.
- 5-hydroxy-fluvastatin [extracellular space] <=> 5-hydroxy-fluvastatin [periplasm]. 5-hydroxy-fluvastatin diffusion extracellular to periplasm, no gene assigned.
- 5-Hydroxy-Sulfapyridine-O-Glucuronide [extracellular space] <=> 5-Hydroxy-Sulfapyridine-O-Glucuronide [periplasm]. 5-Hydroxy-Sulfapyridine-O-Glucuronide diffusion extracellular to periplasm, no gene assigned.
- 5-Hydroxy-Sulfapyridine-O-Glucuronide [periplasm] + H+ [periplasm] => 5-Hydroxy-Sulfapyridine-O-Glucuronide [cytosol] + H+ [cytosol]. Glucuronate transport in via proton symport 5-Hydroxy-Sulfapyridine-O-Glucuronide, periplasmatic, no gene assigned.
- 5-Hydroxy-Sulfapyridine [cytosol] => 5-Hydroxy-Sulfapyridine [periplasm]. beta-glucuronidase reaction product export 5-Hydroxy-Sulfapyridine, periplasmatic, no gene assigned.
- 5-Hydroxy-Sulfapyridine [extracellular space] <=> 5-Hydroxy-Sulfapyridine [periplasm]. 5-Hydroxy-Sulfapyridine diffusion extracellular to periplasm, no gene assigned.
- 6-beta-OH-gliclazide-glucuronide [extracellular space] <=> 6-beta-OH-gliclazide-glucuronide [periplasm]. 6-beta-OH-gliclazide-glucuronide diffusion extracellular to periplasm, no gene assigned.
- 6-beta-OH-gliclazide-glucuronide [periplasm] + H+ [periplasm] => 6-beta-OH-gliclazide-glucuronide [cytosol] + H+ [cytosol]. Glucuronate transport in via proton symport 6-beta-OH-gliclazide-glucuronide, periplasmatic, no gene assigned.
- 6-beta-OH-gliclazide [cytosol] => 6-beta-OH-gliclazide [periplasm]. beta-glucuronidase reaction product export 6-beta-OH-gliclazide, periplasmatic, no gene assigned.
- 6-beta-OH-gliclazide [extracellular space] <=> 6-beta-OH-gliclazide [periplasm]. 6-beta-OH-gliclazide diffusion extracellular to periplasm, no gene assigned.
- 6-hydroxy-fluvastatin-glucuronide [extracellular space] <=> 6-hydroxy-fluvastatin-glucuronide [periplasm]. 6-hydroxy-fluvastatin-glucuronide diffusion extracellular to periplasm, no gene assigned.
- 6-hydroxy-fluvastatin-glucuronide [periplasm] + H+ [periplasm] => 6-hydroxy-fluvastatin-glucuronide [cytosol] + H+ [cytosol]. Glucuronate transport in via proton symport 6-hydroxy-fluvastatin-glucuronide, periplasmatic, no gene assigned.
- 6-hydroxy-fluvastatin [cytosol] => 6-hydroxy-fluvastatin [periplasm]. beta-glucuronidase reaction product export 6-hydroxy-fluvastatin, periplasmatic, no gene assigned.
- 6-hydroxy-fluvastatin [extracellular space] <=> 6-hydroxy-fluvastatin [periplasm]. 6-hydroxy-fluvastatin diffusion extracellular to periplasm, no gene assigned.
- 7-Aminoclonazepam [extracellular space] <=> 7-Aminoclonazepam [periplasm]. 7-Aminoclonazepam diffusion extracellular to periplasm, no gene assigned.
- 7-beta-OH-gliclazide-glucuronide [extracellular space] <=> 7-beta-OH-gliclazide-glucuronide [periplasm]. 7-beta-OH-gliclazide-glucuronide diffusion extracellular to periplasm, no gene assigned.
- 7-beta-OH-gliclazide-glucuronide [periplasm] + H+ [periplasm] => 7-beta-OH-gliclazide-glucuronide [cytosol] + H+ [cytosol]. Glucuronate transport in via proton symport (in),7-beta-OH-gliclazide-glucuronide, periplasmatic, no gene assigned.
- 7-beta-OH-gliclazide [cytosol] => 7-beta-OH-gliclazide [periplasm]. beta-glucuronidase reaction product export,7-beta-OH-gliclazide, periplasmatic, no gene assigned.
- 7-beta-OH-gliclazide [extracellular space] <=> 7-beta-OH-gliclazide [periplasm]. 7-beta-OH-gliclazide diffusion extracellular to periplasm, no gene assigned.
- 7-Dehydrochenodeoxycholate [extracellular space] <=> 7-Dehydrochenodeoxycholate [periplasm]. 7-Dehydrochenodeoxycholate diffusion extracellular to periplasm, no gene assigned.
- 3alpha,12alpha-Dihydroxy-7-oxo-5beta-cholanate [extracellular space] <=> 3alpha,12alpha-Dihydroxy-7-oxo-5beta-cholanate [periplasm]. 3alpha,12alpha-Dihydroxy-7-oxo-5beta-cholanate diffusion extracellular to periplasm, no gene assigned.
- 3alpha,12alpha-Dihydroxy-7-oxo-5beta-cholanate [periplasm] + H+ [periplasm] <=> 3alpha,12alpha-Dihydroxy-7-oxo-5beta-cholanate [cytosol] + H+ [cytosol]. Bile acid transport, 7-Dehydrocholate, periplasmatic, no gene assigned.
- 7-hydroxy-Efavirenz Glucuronide [extracellular space] <=> 7-hydroxy-Efavirenz Glucuronide [periplasm]. 7-hydroxy-Efavirenz Glucuronide diffusion extracellular to periplasm, no gene assigned.
- 7-hydroxy-Efavirenz Glucuronide [periplasm] + H+ [periplasm] => 7-hydroxy-Efavirenz Glucuronide [cytosol] + H+ [cytosol]. Glucuronate transport in via proton symport 7-hydroxy-Efavirenz Glucuronide, periplasmatic, no gene assigned.
- 7-hydroxy-Efavirenz [cytosol] => 7-hydroxy-Efavirenz [periplasm]. beta-glucuronidase reaction product export 7-hydroxy-Efavirenz, periplasmatic, no gene assigned.
- 7-hydroxy-Efavirenz [extracellular space] <=> 7-hydroxy-Efavirenz [periplasm]. 7-hydroxy-Efavirenz diffusion extracellular to periplasm, no gene assigned.
- 8,14-Dihydroxyefavirenz Glucuronide [extracellular space] <=> 8,14-Dihydroxyefavirenz Glucuronide [periplasm]. 8,14-Dihydroxyefavirenz Glucuronide diffusion extracellular to periplasm, no gene assigned.
- 8,14-Dihydroxyefavirenz Glucuronide [periplasm] + H+ [periplasm] => 8,14-Dihydroxyefavirenz Glucuronide [cytosol] + H+ [cytosol]. Glucuronate transport in via proton symport 8 14-Dihydroxyefavirenz Glucuronide, periplasmatic, no gene assigned.
- 8,14-Dihydroxyefavirenz [cytosol] => 8,14-Dihydroxyefavirenz [periplasm]. beta-glucuronidase reaction product export 8 14-Dihydroxyefavirenz, periplasmatic, no gene assigned.
- 8,14-Dihydroxyefavirenz [extracellular space] <=> 8,14-Dihydroxyefavirenz [periplasm]. 8,14-Dihydroxyefavirenz diffusion extracellular to periplasm, no gene assigned.
- 8-hydroxy-Efavirenz Glucuronide [extracellular space] <=> 8-hydroxy-Efavirenz Glucuronide [periplasm]. 8-hydroxy-Efavirenz Glucuronide diffusion extracellular to periplasm, no gene assigned.
- 8-hydroxy-Efavirenz Glucuronide [periplasm] + H+ [periplasm] => 8-hydroxy-Efavirenz Glucuronide [cytosol] + H+ [cytosol]. Glucuronate transport in via proton symport 8-hydroxy-Efavirenz Glucuronide, periplasmatic, no gene assigned.
- 8-hydroxy-Efavirenz [cytosol] => 8-hydroxy-Efavirenz [periplasm]. beta-glucuronidase reaction product export 8-hydroxy-Efavirenz, periplasmatic, no gene assigned.
- 8-hydroxy-Efavirenz [extracellular space] <=> 8-hydroxy-Efavirenz [periplasm]. 8-hydroxy-Efavirenz diffusion extracellular to periplasm, no gene assigned.
- N-Acetyl-5-Aminosalicylic Acid [cytosol] <=> N-Acetyl-5-Aminosalicylic Acid [periplasm]. N-Acetyl-5-Aminosalicylic Acid permease, periplasmatic, no gene assigned.
- N-Acetyl-5-Aminosalicylic Acid [extracellular space] <=> N-Acetyl-5-Aminosalicylic Acid [periplasm]. N-Acetyl-5-Aminosalicylic Acid diffusion extracellular to periplasm, no gene assigned.
- Acetoacetate [extracellular space] <=> Acetoacetate [periplasm]. acetoacetate diffusion extracellular to periplasm, no gene assigned.
- Acetoacetate [periplasm] + H+ [periplasm] <=> Acetoacetate [cytosol] + H+ [cytosol]. Acetoacetate Transport via Proton Symport, periplasmatic, no gene assigned.
- Acetaldehyde [extracellular space] <=> Acetaldehyde [periplasm]. acetaldehyde diffusion extracellular to periplasm, no gene assigned.
- Acetaldehyde [periplasm] <=> Acetaldehyde [cytosol]. Acetaldehyde Reversible Transport, periplasmatic, no gene assigned.
- N-acetyl-D-glucosamine [extracellular space] <=> N-acetyl-D-glucosamine [periplasm]. N-acetyl-D-glucosamine diffusion extracellular to periplasm, no gene assigned.
- N-acetyl-D-glucosamine [periplasm] + Phosphoenolpyruvate [cytosol] => N-acetyl-D-glucosamine 6-phosphate(2-) [cytosol] + Pyruvate [cytosol]. N-Acetyl-D-glucosamine transport via PEP:Pyr PTS, periplasmatic, no gene assigned.
- N-Acetylisoniazid [cytosol] <=> N-Acetylisoniazid [periplasm]. N-Acetylisoniazid permease, periplasmatic, no gene assigned.
- N-Acetylisoniazid [extracellular space] <=> N-Acetylisoniazid [periplasm]. N-Acetylisoniazid diffusion extracellular to periplasm, no gene assigned.
- Acetaminophen glucuronide [extracellular space] <=> Acetaminophen glucuronide [periplasm]. Acetaminophen glucuronide diffusion extracellular to periplasm, no gene assigned.
- Acetaminophen glucuronide [periplasm] + H+ [periplasm] => Acetaminophen glucuronide [cytosol] + H+ [cytosol]. Glucuronate transport in via proton symport Acetaminophen glucuronide, periplasmatic, no gene assigned.
- Acetaminophen Glucuronide [extracellular space] <=> Acetaminophen Glucuronide [periplasm]. Acetaminophen Glucuronide diffusion extracellular to periplasm, no gene assigned.
- Acetaminophen Glucuronide [periplasm] + H+ [periplasm] => Acetaminophen Glucuronide [cytosol] + H+ [cytosol]. Glucuronate transport in via proton symport Acetaminophen Glucuronide, periplasmatic, no gene assigned.
- acetaminophen/ paracetamol [cytosol] => acetaminophen/ paracetamol [periplasm]. beta-glucuronidase reaction product export Acetaminophen, periplasmatic, no gene assigned.
- acetaminophen/ paracetamol [extracellular space] <=> acetaminophen/ paracetamol [periplasm]. acetaminophen/ paracetamol diffusion extracellular to periplasm, no gene assigned.
- Acetyl 4-Aminobenzoylglycine Glucuronide [extracellular space] <=> Acetyl 4-Aminobenzoylglycine Glucuronide [periplasm]. Acetyl 4-Aminobenzoylglycine Glucuronide diffusion extracellular to periplasm, no gene assigned.
- Acetyl 4-Aminobenzoylglycine Glucuronide [periplasm] + H+ [periplasm] => Acetyl 4-Aminobenzoylglycine Glucuronide [cytosol] + H+ [cytosol]. Glucuronate transport in via proton symport Acetyl 4-Aminobenzoylglycine Glucuronide, periplasmatic, no gene assigned.
- Acetyl 4-Aminobenzoylglycine [cytosol] => Acetyl 4-Aminobenzoylglycine [periplasm]. beta-glucuronidase reaction product export Acetyl 4-Aminobenzoylglycine, periplasmatic, no gene assigned.
- Acetyl 4-Aminobenzoylglycine [extracellular space] <=> Acetyl 4-Aminobenzoylglycine [periplasm]. Acetyl 4-Aminobenzoylglycine diffusion extracellular to periplasm, no gene assigned.
- Acetate [extracellular space] <=> Acetate [periplasm]. acetate diffusion extracellular to periplasm, no gene assigned.
- Acetate [periplasm] <=> Acetate [cytosol]. acetate transporter, periplasmatic, no gene assigned.
- Adenosine [extracellular space] <=> Adenosine [periplasm]. Adenosine diffusion extracellular to periplasm, no gene assigned.
- Adenosine [periplasm] + H+ [periplasm] <=> Adenosine [cytosol] + H+ [cytosol]. Adenosine Transport Cnt3, periplasmatic, no gene assigned.
- Adenosylcobalamin [extracellular space] <=> Adenosylcobalamin [periplasm]. Adenosylcobalamin diffusion extracellular to periplasm, no gene assigned.
- Adenosylcobalamin [periplasm] + ATP [cytosol] + H2O [cytosol] => Adenosylcobalamin [cytosol] + ADP [cytosol] + H+ [cytosol] + phosphate [cytosol]. Adenosylcobalamin transport via ABC system, periplasmatic, no gene assigned.
- Adenosylcobalamin [cytosol] => Adenosylcobalamin [periplasm]. Release of B12 by SIMPle Diffusion, periplasmatic, no gene assigned.
- 2-Oxoglutarate [extracellular space] <=> 2-Oxoglutarate [periplasm]. 2-Oxoglutarate diffusion extracellular to periplasm, no gene assigned.
- 2-Oxoglutarate [periplasm] + H+ [periplasm] <=> 2-Oxoglutarate [cytosol] + H+ [cytosol]. 2-oxoglutarate reversible transport via symport, periplasmatic, no gene assigned.
- L-alanyl-L-aspartate [extracellular space] <=> L-alanyl-L-aspartate [periplasm]. L-alanyl-L-aspartate diffusion extracellular to periplasm, no gene assigned.
- L-alanyl-L-aspartate [periplasm] + ATP [cytosol] + H2O [cytosol] => ADP [cytosol] + L-alanyl-L-aspartate [cytosol] + H+ [cytosol] + phosphate [cytosol]. L-alanyl-L-aspartate transport via ABC system, periplasmatic, no gene assigned.

Subsystem: Transport, periplasmatic